Alanine, aspartate and glutamate metabolism in Bifidobacterium dentium (strain ATCC 27534 / DSM 20436 / JCM 1195 / Bd1)
Subsystem of Path2Models BMID000000141231, a genome-scale metabolic model of Bifidobacterium dentium (strain ATCC 27534 / DSM 20436 / JCM 1195 / Bd1). It holds 29 reactions and 50 genes.
The model assigns no subsystems; reactions are grouped by the KEGG pathway of their KEGG reaction, so a group may be only a fragment of its pathway. Arrows are two-way because the pipeline did not curate directions.

- H2O + L-glutamine zwitterion + 5-phosphoribosyl diphosphate <-> diphosphate(3-) + 5-phosphonato-D-ribosylaminium(1-) + L-glutamate in the intracellular. 5-phosphoribosylamine:diphosphate phospho-alpha-D-ribosyltransferase (glutamate-amidating) (EC 2.4.2.14), encoded by BDP_0720 or MetaCyc_GH09_713_MONOMER or MetaCyc_GH09_1459_MONOMER.
- H2O + 2 ATP + L-glutamine zwitterion + bicarbonate <-> 2 H(+) + carbamoyl phosphate(2-) + 2 ADP + L-glutamate + phosphate in the intracellular. hydrogen-carbonate:L-glutamine amido-ligase (ADP-forming, carbamate-phosphorylating) (EC 6.3.5.5), encoded by BDP_0738 or BDP_0739 or MetaCyc_GH09_730_MONOMER or MetaCyc_GH09_731_MONOMER.
- H(+) + N-carbamoyl-L-aspartate(2-) + phosphate <-> carbamoyl phosphate(2-) + L-aspartate(1-) in the intracellular. carbamoyl-phosphate:L-aspartate carbamoyltransferase (EC 2.1.3.2), encoded by BDP_1090 or BDP_1091 or MetaCyc_GH09_1065_MONOMER or MetaCyc_GH09_1066_MONOMER.
- H(+) + IMP(2-) + L-aspartate(1-) + GTP <-> 2 H(+) + GDP(2-) + N(6)-(1,2-dicarboxylatoethyl)-AMP(4-) + phosphate in the intracellular. IMP:L-aspartate ligase (GDP-forming) (EC 6.3.4.4), encoded by BDP_0089 or MetaCyc_GH09_83_MONOMER.
- AMP + fumarate(2-) <-> N(6)-(1,2-dicarboxylatoethyl)-AMP(4-) in the intracellular. N6-(1,2-dicarboxyethyl)AMP AMP-lyase (fumarate-forming) (EC 4.3.2.2), encoded by BDP_0760 or MetaCyc_GH09_752_MONOMER.
- H2O + ATP + L-glutamine zwitterion + L-aspartate(1-) <-> H(+) + diphosphate(3-) + AMP + L-asparagine zwitterion + L-glutamate in the intracellular. L-aspartate:L-glutamine amido-ligase (AMP-forming) (EC 6.3.5.4), encoded by BDP_1512 or BDP_0059 or BDP_1078 or BDP_1079.
- NH4(+) + L-aspartate(1-) <-> L-asparagine zwitterion + H2O in the intracellular. L-Asparagine amidohydrolase (EC 3.5.1.1, 3.5.1.38, 3.5.5.4), encoded by BDP_0059 or BDP_1512.
- H(+) + diphosphate(3-) + AMP + L-asparagine zwitterion <-> NH4(+) + ATP + L-aspartate(1-) in the intracellular. L-aspartate:ammonia ligase (AMP-forming) (EC 6.3.1.1, 6.3.5.4), encoded by BDP_0059 or BDP_1512.
- D-aspartate(1-) <-> L-aspartate(1-) in the intracellular. aspartate racemase (EC 5.1.1.13), encoded by BDP_1524 or MetaCyc_GH09_1470_MONOMER.
- oxaloacetate + L-glutamate <-> 2-oxoglutarate + L-aspartate(1-) in the intracellular. L-Aspartate:2-oxoglutarate aminotransferase (EC 2.6.1.1), encoded by BDP_0294 or BDP_1143 or MetaCyc_GH09_283_MONOMER.
- pyruvate + L-glutamate <-> 2-oxoglutarate + L-alanine zwitterion in the intracellular. L-Alanine:2-oxoglutarate aminotransferase (EC 2.6.1.2), encoded by BDP_1143 or BDP_0294.
- H(+) + 2-oxoglutarate + L-glutamine zwitterion + NADPH <-> NADP(+) + 2 L-glutamate in the intracellular. L-Glutamate:NADP+ oxidoreductase (transaminating) (EC 1.4.1.13), encoded by BDP_1078 or BDP_1079 or BDP_0008 or BDP_0294 or BDP_1512 or MetaCyc_GH09_59_MONOMER.
- H(+) + NADH(2-) + 2-oxoglutarate + L-glutamine zwitterion <-> NAD(+) + 2 L-glutamate in the intracellular. L-glutamate:NAD+ oxidoreductase (transaminating) (EC 1.4.1.14), encoded by BDP_1078 or BDP_1079 or BDP_0008 or BDP_0294 or BDP_1512.
- H2O + NADP(+) + L-glutamate <-> H(+) + NH4(+) + 2-oxoglutarate + NADPH in the intracellular. L-Glutamate:NADP+ oxidoreductase (deaminating) (EC 1.4.1.13, 1.4.1.2, 1.4.1.3, 1.4.1.4), encoded by BDP_0008 or BDP_0294 or BDP_1078 or BDP_1079 or MetaCyc_GH09_59_MONOMER.
- 4-oxobutanoate + L-glutamate <-> 4-aminobutanoate + 2-oxoglutarate in the intracellular. 4-aminobutanoate:2-oxoglutarate aminotransferase (EC 2.6.1.19), encoded by BDP_2142 or MetaCyc_GH09_2062_MONOMER.
- H(+) + L-glutamate <-> CO(2) + 4-aminobutanoate in the intracellular. L-glutamate 1-carboxy-lyase (4-aminobutanoate-forming) (EC 4.1.1.15, 4.1.1.19), encoded by BDP_1749 or MetaCyc_GH09_1693_MONOMER.
- 4-oxobutanoate + L-alanine zwitterion <-> 4-aminobutanoate + pyruvate in the intracellular. 4-aminobutyrate transaminase (pyruvate dependent) (EC 2.6.1.-, 2.6.1.96), encoded by BDP_2142.
- pyruvate + glycine <-> L-alanine zwitterion + glyoxylate in the intracellular. L-Alanine:glyoxylate aminotransferase (EC 2.6.1.44), encoded by BDP_1143.
- H2O + L-alanine zwitterion + NAD(+) <-> H(+) + NADH(2-) + NH4(+) + pyruvate in the intracellular. L-Alanine:NAD+ oxidoreductase (deaminating) (EC 1.4.1.1), encoded by BDP_1143 or MetaCyc_GH09_1025_MONOMER.
- 2 H(+) + NADH(2-) + succinate(2-) <-> 4-oxobutanoate + H2O + NAD(+) in the intracellular. Succinate-semialdehyde:NAD+ oxidoreductase (EC 1.2.1.16, 1.2.1.24), encoded by BDP_2133.
- H2O + NAD(+) + L-glutamate <-> H(+) + NADH(2-) + NH4(+) + 2-oxoglutarate in the intracellular. L-glutamate:NAD+ oxidoreductase (deaminating) (EC 1.4.1.2, 1.4.1.3, 1.4.1.4), encoded by BDP_0008 or BDP_0294 or BDP_1078 or BDP_1079 or MetaCyc_GH09_8_MONOMER or MetaCyc_GH09_2099_MONOMER.
- NH4(+) + fumarate(2-) <-> L-aspartate(1-) in the intracellular. L-Aspartate ammonia-lyase (EC 3.5.1.38, 4.3.1.1), encoded by BDP_0309.
- H(+) + diphosphate(3-) + AMP + (N(omega)-L-arginino)succinate(1-) <-> L-citrulline zwitterion + ATP + L-aspartate(1-) in the intracellular. L-Citrulline:L-aspartate ligase (AMP-forming) (EC 6.3.4.5), encoded by BDP_1290 or MetaCyc_GH09_1606_MONOMER or MetaCyc_GH09_1257_MONOMER.
- pyruvate + L-aspartate(1-) <-> L-alanine zwitterion + oxaloacetate in the intracellular. L-alanine:oxaloacetate aminotransferase (EC 2.6.1.12), encoded by BDP_1143.
- H(+) + L-glutamine zwitterion + ADP + phosphate <-> NH4(+) + ATP + L-glutamate in the intracellular. L-Glutamate:ammonia ligase (ADP-forming) (EC 6.3.1.2), encoded by BDP_1308 or BDP_1564 or MetaCyc_GH09_1274_MONOMER or MetaCyc_GH09_1507_MONOMER.
- L-glutamine zwitterion + beta-D-fructofuranose 6-phosphate(2-) <-> 2-ammonio-2-deoxy-D-glucopyranose 6-phosphate(1-) + L-glutamate in the intracellular. L-glutamine:D-fructose-6-phosphate isomerase (deaminating) (EC 2.6.1.16), encoded by BDP_0650 or BDP_2219 or MetaCyc_GH09_640_MONOMER.
- H2O + L-glutamine zwitterion <-> NH4(+) + L-glutamate in the intracellular. L-Glutamine amidohydrolase (EC 1.4.1.13, 1.4.7.1, 3.5.1.2, 3.5.1.38, 4.3.3.6, 6.3.5.4, 6.3.5.5), encoded by BDP_1308 or BDP_1564 or MetaCyc_GH09_1849_MONOMER or MetaCyc_GH09_59_MONOMER or MetaCyc_GH09_730_MONOMER or MetaCyc_GH09_731_MONOMER or MetaCyc_GH09_1053_MONOMER.
- 2 H(+) + succinate(2-) + NADPH <-> 4-oxobutanoate + H2O + NADP(+) in the intracellular. Succinate-semialdehyde:NADP+ oxidoreductase (EC 1.2.1.16, 1.2.1.79), encoded by BDP_2133 or MetaCyc_GH09_2053_MONOMER.
- L-argininium(1+) + fumarate(2-) <-> (N(omega)-L-arginino)succinate(1-) in the intracellular. 2-(Nomega-L-arginino)succinate arginine-lyase (fumarate-forming) (EC 4.3.2.1), encoded by BDP_1289 or MetaCyc_GH09_1256_MONOMER.